AGORA2 Aeromonas hydrophila ML09 119: Galactose metabolism
Organism: Aeromonas hydrophila ML09 119
12 reactions and 16 genes.

reaction | equation | compartment | EC | gene rule | PMID
2-dehydro-3-deoxy-6-phosphogalactonate aldolase | 2-Dehydro-3-deoxy-D-galactonate 6-phosphate ⇌ Glyceraldehyde 3-phosphate + Pyruvate | cytosol | 4.1.2.21 | AHML_RS20510 or WP_011707547.1 | -
Tagatose-bisphosphate aldolase | D-Tagatose 1,6-biphosphate ⇌ Dihydroxyacetone phosphate + Glyceraldehyde 3-phosphate | cytosol | 4.1.2.40 | AHML_RS04145 | -
galactose-6-phosphate isomerase | 6-Phospho-D-galactose ⇌ D-Tagatose 6-phosphate | cytosol | 5.3.1.26 | AHML_RS10295 or WP_016350484.1 | -
UTP-Glucose-1-Phosphate Uridylyltransferase | D-Glucose 1-phosphate + proton + UTP ⇌ Diphosphate + UDPglucose | cytosol | 2.7.7.9 | AHML_RS18585 or WP_043119374.1 | -
UDPglucose 4-Epimerase | UDPglucose ⇌ UDP-D-galactose(2-) | cytosol | 5.1.3.2 | AHML_RS21800 or AHML_RS05975 | -
Galactose-1-Phosphate Uridylyltransferase | D-galactopyranose 1-phosphate + proton + UTP ⇌ Diphosphate + UDP-D-galactose(2-) | cytosol | 2.7.7.10, 2.7.7.64 | WP_016352309.1 or AHML_RS21805 | -
3-Ketolactose galactohydrolase | 3-Ketolactose + Water ⇌ 3-Keto-beta-D-galactose + beta D-glucose | cytosol | - | AHML_RS21790 | -
b-galactosidase | Water + Lactose → D-Galactose + D-glucose | cytosol | 3.2.1.23 | AHML_RS21790 or AHML_RS21790 | -
D-Galactose:NAD+ 1-oxidoreductase | D-Galactose + proton + Nicotinamide adenine dinucleotide - reduced ⇌ galactitol + Nicotinamide adenine dinucleotide | cytosol | - | WP_016352296.1 | -
D-Galactose:NADP+ 1-Oxidoreductase | D-Galactose + proton + Nicotinamide adenine dinucleotide phosphate - reduced ⇌ galactitol + Nicotinamide adenine dinucleotide phosphate | cytosol | 1.1.1.21 | WP_016352296.1 | -
Galactokinase | ATP + D-Galactose → ADP + D-galactopyranose 1-phosphate + proton | cytosol | 2.7.1.6 | AHML_RS21810 or WP_016352310.1 | -
1,4-Lactone hydroxyacylhydrolase | 1,4-Lactone + Water ⇌ 4-Hydroxyacid + proton | cytosol | - | WP_016349405.1 | -

Genes: AHML_RS20510, WP_011707547.1, WP_016352296.1, AHML_RS10295, WP_016350484.1, AHML_RS21810, WP_016352310.1, WP_016352309.1, AHML_RS21805, AHML_RS18585, WP_043119374.1, AHML_RS21790, WP_016349405.1, AHML_RS04145, AHML_RS21800, AHML_RS05975